Porphyrin and chlorophyll metabolism in Actinomyces sp. oral taxon 172
Subsystem of 712118.0 (lanl/friendlyNets), a genome-scale metabolic model of Actinomyces sp. oral taxon 172. It holds 21 reactions and 11 genes.
The model file names no subsystems; reactions are grouped by the subsystem or pathway that their identifiers have in BiGG, VMH, KEGG or MetaCyc, so a group may be only a fragment of its pathway.

- UroporphyrinogenI + 4 H+ -> CoproporphyrinogenI + 4 CO2 in the cytosol. Uroporphyrinogen I carboxy-lyase (EC 4.1.1.37), encoded by ERH26458.1.
- 2 5-Aminolevulinate -> 2 H2O + H+ + Porphobilinogen in the cytosol. 5-aminolevulinate hydro-lyase (adding 5-aminolevulinate and cyclizing; porphobilinogen-forming) (EC 4.2.1.24), encoded by ERH28739.1.
- 4 Porphobilinogen + H2O -> Hydroxymethylbilane + 4 NH3 in the cytosol. porphobilinogen:(4-[2-carboxyethyl]-3-[carboxymethyl]pyrrol-2-yl)methyltransferase (hydrolysing) (EC 2.5.1.61, 4.3.1.8), encoded by ERH21385.1.
- Hydroxymethylbilane <-> UroporphyrinogenIII + H2O in the cytosol. Hydroxymethylbilane hydro-lyase(cyclizing) (EC 4.2.1.75), encoded by ERH28738.1.
- 4 H+ + UroporphyrinogenIII -> CoproporphyrinogenIII + 4 CO2 in the cytosol. Uroporphyrinogen-III carboxy-lyase (EC 4.1.1.37), encoded by ERH26458.1.
- 2 S-Adenosyl-L-methionine + UroporphyrinogenIII -> 2 S-Adenosyl-homocysteine + H+ + Precorrin 2 in the cytosol. S-Adenosyl-L-methionine:uroporphyrin-III C-methyltransferase (EC 2.1.1.107), no gene assigned.
- Precorrin 2 + NAD -> Sirohydrochlorin + NADH + 2 H+ in the cytosol. S-Adenosyl-L-methionine:uroporphyrin-III C-methyltransferase (EC 1.3.1.76), no gene assigned.
- Sirohydrochlorin + Fe2+ -> 2 H+ + Siroheme in the cytosol. S-Adenosyl-L-methionine:uroporphyrin-III C-methyltransferase (EC 4.99.1.4), no gene assigned.
- 5-Aminolevulinate <-> L-Glutamate1-semialdehyde in the cytosol. (S)-4-Amino-5-oxopentanoate 4,5-aminomutase (EC 5.4.3.8), encoded by ERH28740.1.
- NADPH + H+ + L-Glutamyl-tRNA-Glu <-> NADP + L-Glutamate1-semialdehyde + tRNA-Glu in the cytosol. L-glutamate-semialdehyde: NADP+ oxidoreductase(L-glutamyl-tRNA(Glu)-forming) (EC 1.2.1.70), encoded by ERH27406.1 or ERH26459.1.
- tRNA-Glu + ATP + L-Glutamate -> L-Glutamyl-tRNA-Glu + PPi + AMP + H+ in the cytosol. L-Glutamate:tRNA(Glu) ligase (AMP-forming) (EC 6.1.1.17, 6.1.1.24), encoded by ERH29697.1 or ERH29697.1.
- 2 ProtoporphyrinogenIX + 3 O2 -> 2 Protoporphyrin + 6 H2O in the cytosol. Protoporphyrinogen-IX:oxygen oxidoreductase (EC 1.3.3.4), encoded by ERH26457.1 or ERH21386.1.
- Protoporphyrin + Fe2+ <-> Heme + 2 H+ in the cytosol. protoheme ferro-lyase (protoporphyrin-forming) (EC 4.99.1.1), encoded by ERH33010.1.
- 3 O2 + ProtoporphyrinogenIX <-> 3 H2O2 + Protoporphyrin in the cytosol. protoporphyrinogen oxidase (EC 1.3.3.4), encoded by ERH26457.1 or ERH21386.1.
- ATP + H+ + Cobinamide -> Triphosphate + Adenosyl cobinamide in the cytosol. ATP:cobinamide Cobeta-adenosyltransferase (EC 2.5.1.17), no gene assigned.
- Adenosyl cobinamide + ATP -> Adenosyl cobinamide phosphate + ADP + H+ in the cytosol. Adenosyl cobinamide kinase (EC 2.7.1.156), no gene assigned.
- GTP + Adenosyl cobinamide phosphate -> Adenosylcobinamide-GDP + PPi + H+ in the cytosol. Adenosyl cobinamide phosphate guanyltransferase (EC 2.7.7.62), no gene assigned.
- alpha-Ribazole + Adenosylcobinamide-GDP -> H+ + GMP + Calomide in the cytosol. Adenosylcobalamin 5'-phosphate synthase (EC 2.7.8.26), no gene assigned.
- Nicotinate ribonucleotide + Dimethylbenzimidazole -> H+ + Niacin + alpha-Ribazole 5'-phosphate in the cytosol. Nicotinate-nucleotide:dimethylbenzimidazole phospho-D-ribosyltransferase (EC 2.4.2.21), no gene assigned.
- alpha-Ribazole 5'-phosphate + H2O -> alpha-Ribazole + Phosphate in the cytosol. alpha-ribazole 5-phosphate phosphatase (EC 3.1.3.73), no gene assigned.
- NAD + 7(1)-Hydroxychlorophyll a -> NADH + H+ + Chlorophyll b in the cytosol. 7(1)-hydroxychlorophyll-a:NAD+ oxidoreductase (EC 1.1.1.294), no gene assigned.

Genes: ERH26458.1, ERH21385.1, ERH28738.1, ERH29697.1, ERH28739.1, ERH28740.1, ERH26457.1, ERH21386.1, ERH27406.1, ERH26459.1, ERH33010.1